One subsystem of Path2Models BMID000000141344, a genome-scale metabolic model of Thermobaculum terrenum (strain ATCC BAA-798 / YNP1): 18 reactions and 18 genes.
The model assigns no subsystems; reactions are grouped by the KEGG pathway of their KEGG reaction, so a group may be only a fragment of its pathway. Arrows are two-way because the pipeline did not curate directions.

- H2O + 1,4-dihydroxy-2-naphthoyl-CoA(4-) <=> H(+) + 4-(2'-carboxyphenyl)-4-oxobutyryl-CoA in the intracellular. 4-(2-carboxyphenyl)-4-oxobutanoyl-CoA dehydratase (cyclizing) (EC 4.1.3.36), encoded by Tter_1231 or MetaCyc_GHMJ_1271_MONOMER. KEGG R07263.
- diphosphate(3-) + AMP + 4-(2'-carboxyphenyl)-4-oxobutyryl-CoA <=> CoA + 2-succinatobenzoate + ATP in the intracellular. O-Succinylbenzoate:CoA ligase (AMP-forming) (EC 6.2.1.26), encoded by Tter_1229 or MetaCyc_GHMJ_1269_MONOMER. KEGG R04030.
- 2-succinatobenzoate + H2O <=> (1R,6R)-2-(3-carboxylatopropanoyl)-6-hydroxycyclohexa-2,4-diene-1-carboxylate in the intracellular. (1R,6R)-6-hydroxy-2-succinylcyclohexa-2,4-diene-1-carboxylate hydrolyase (2-succinylbenzoate-forming) (EC 4.2.1.113), encoded by Tter_0823 or MetaCyc_GHMJ_1273_MONOMER. KEGG R04031.
- (1R,6R)-2-(3-carboxylatopropanoyl)-6-hydroxycyclohexa-2,4-diene-1-carboxylate + pyruvate <=> 2-succinyl-5-enolpyruvyl-6-hydroxy-3-cyclohexene-1-carboxylate in the intracellular. 2-succinyl-6-hydroxy-2,4-cyclohexadiene-1-carboxylate synthase (EC 4.2.99.20), encoded by Tter_1232 or MetaCyc_GHMJ_1273_MONOMER. KEGG R08166.
- H(+) + 2-oxoglutarate + isochorismate(2-) <=> CO(2) + 2-succinyl-5-enolpyruvyl-6-hydroxy-3-cyclohexene-1-carboxylate in the intracellular. 2-succinyl-5-enolpyruvyl-6-hydroxy-3-cyclohexene-1-carboxylate synthase (EC 2.2.1.9), encoded by Tter_1233 or MetaCyc_GHMJ_1273_MONOMER. KEGG R08165.
- 1,4-dihydroxy-2-naphthoate + all-trans-Octaprenyl diphosphate <=> diphosphate(3-) + CO(2) + 2-Demethylmenaquinone in the intracellular. all-trans-polyprenyl diphosphate:1,4-dihydroxy-2-naphthoate polyprenyltransferase (EC 2.5.1.74), encoded by Tter_1230. KEGG R05617.
- H(+) + S-adenosyl-L-homocysteine + Menaquinone <=> S-adenosyl-L-methionine + 2-Demethylmenaquinone in the intracellular. S-adenosyl-L-methione:demethylmenaquinone methyltransferase (EC 2.1.1.163), encoded by Tter_0503. KEGG R04993.
- H(+) + Phylloquinone + S-adenosyl-L-homocysteine <=> S-adenosyl-L-methionine + demethylphylloquinone in the intracellular. R06859 (EC 2.1.1.163), encoded by Tter_0503. KEGG R06859.
- 1,4-dihydroxy-2-naphthoate + Phytyl diphosphate <=> diphosphate(3-) + CO(2) + demethylphylloquinone in the intracellular. R06858 (EC 2.5.1.-), encoded by Tter_1230. KEGG R06858.
- H(+) + 4-hydroxy-3-octaprenylbenzoate <=> CO(2) + 2-octaprenylphenol in the intracellular. 3-octaprenyl-4-hydroxybenzoate carboxy-lyase (EC 4.1.1.-), no gene assigned. KEGG R04986.
- 3-(all-trans-octaprenyl)benzene-1,2-diol + H2O + NADP(+) <=> H(+) + 2-octaprenylphenol + dioxygen + NADPH in the intracellular. R04987 (EC 1.14.13.-), no gene assigned. KEGG R04987.
- 4-hydroxybenzoate + all-trans-Octaprenyl diphosphate <=> diphosphate(3-) + 4-hydroxy-3-octaprenylbenzoate in the intracellular. all-trans-octaprenyl-diphosphate:4-hydroxybenzoate 3-octaprenyltransferase (EC 2.5.1.-, 2.5.1.39), encoded by MetaCyc_GHMJ_2108_MONOMER or MetaCyc_GHMJ_172_MONOMER or MetaCyc_GHMJ_1340_MONOMER. KEGG R05615.
- S-adenosyl-L-homocysteine + 2-Polyprenyl-3-methyl-6-methoxy-1,4-benzoquinone <=> S-adenosyl-L-methionine + 2-Polyprenyl-6-methoxy-1,4-benzoquinone in the intracellular. R08774 (EC 2.1.1.201), encoded by Tter_0503. KEGG R08774.
- H(+) + S-adenosyl-L-homocysteine + 2-Octaprenyl-3-methyl-6-methoxy-1,4-benzoquinone <=> S-adenosyl-L-methionine + 6-methoxy-2-octaprenyl-1,4-benzoquinone in the intracellular. methyltransferase (EC 2.1.1.163, 2.1.1.201), encoded by Tter_0503. KEGG R04990.
- H(+) + 2-methoxy-6-(all-trans-octaprenyl)phenol + S-adenosyl-L-homocysteine <=> S-adenosyl-L-methionine + 3-(all-trans-octaprenyl)benzene-1,2-diol in the intracellular. S-adenosyl-L-methionine:3-(all-trans-octaprenyl)benzene-1,2-diol 2-O-methyltransferase (EC 2.1.1.222, 2.1.1.64), encoded by MetaCyc_GHMJ_2812_MONOMER. KEGG R04988.
- chorismate(2-) <=> isochorismate(2-) in the intracellular. chorismate hydroxymutase (EC 5.4.4.2, 5.4.99.6), encoded by Tter_1234 or MetaCyc_GHMJ_1274_MONOMER. KEGG R01717.
- 2-oxoglutarate + L-tyrosine zwitterion <=> 3-(4-hydroxyphenyl)pyruvate + L-glutamate in the intracellular. L-tyrosine:2-oxoglutarate aminotransferase (EC 2.6.1.1, 2.6.1.5, 2.6.1.57, 2.6.1.9), encoded by Tter_0256 or Tter_0660. KEGG R00734.
- H2O + 1,4-dihydroxy-2-naphthoyl-CoA(4-) <=> H(+) + CoA + 1,4-dihydroxy-2-naphthoate in the intracellular. 1,4-dihydroxy-2-naphthoyl-CoA hydrolase (EC 3.1.2.28), no gene assigned. KEGG R07262.

Genes: Tter_1232, MetaCyc_GHMJ_1273_MONOMER, Tter_1231, MetaCyc_GHMJ_1271_MONOMER, Tter_1229, MetaCyc_GHMJ_1269_MONOMER, Tter_0823, Tter_1233, Tter_1234, MetaCyc_GHMJ_1274_MONOMER, Tter_0503, Tter_1230, Tter_0256, Tter_0660, MetaCyc_GHMJ_2108_MONOMER, MetaCyc_GHMJ_172_MONOMER, MetaCyc_GHMJ_1340_MONOMER, MetaCyc_GHMJ_2812_MONOMER

Subsystem: Ubiquinone and other terpenoid-quinone biosynthesis